SRR9205791.asm1 (Gibbons-Lab/2021_microbiome_course_data): Fatty acid activation
Organism: an organism or community that the file does not name
7 reactions and 4 genes.
The model file names no subsystems; reactions are grouped by the subsystem or pathway that their identifiers have in BiGG, VMH, KEGG or MetaCyc, so a group may be only a fragment of its pathway.

- ATP + CoA + Hexadecanoate (n-C16:0) -> AMP + Palmitoyl-CoA (n-C16:0CoA) + Diphosphate in the cytosol. Fatty acid  CoA ligase  hexadecanoate (EC 6.2.1.3), encoded by k141_10_133 or k141_3_23 or k141_3_53 or k141_59_148.
- ATP + CoA + Hexadecenoate (n-C16:1) -> AMP + Hexadecenoyl-CoA (n-C16:1CoA) + Diphosphate in the cytosol. Fatty acid  CoA ligase  hexadecenoate, encoded by k141_10_133 or k141_3_23 or k141_3_53 or k141_59_148.
- ATP + CoA + Octadecanoate (n-C18:0) -> AMP + Diphosphate + Stearoyl-CoA (n-C18:0CoA) in the cytosol. Fatty acid  CoA ligase  octadecanoate (EC 6.2.1.3), encoded by k141_10_133 or k141_3_23 or k141_3_53 or k141_59_148.
- ATP + CoA + Octadecenoate (n-C18:1) -> AMP + Octadecenoyl-CoA (n-C18:1CoA) + Diphosphate in the cytosol. Fatty acid  CoA ligase  octadecenoate, encoded by k141_10_133 or k141_3_23 or k141_3_53 or k141_59_148.
- ATP + CoA + Vaccenic acid -> AMP + Diphosphate + Vaccenyl coenzyme A in the cytosol. Fatty-acid--CoA ligase, encoded by k141_10_133 or k141_3_23 or k141_59_148.
- ATP + CoA + Linoleic acid (all cis C18:2) n-6 -> AMP + Linoleic coenzyme A + Diphosphate in the cytosol. Linoleic acid:CoA ligase (AMP-forming) (EC 6.2.1.3), encoded by k141_10_133 or k141_3_23 or k141_3_53 or k141_59_148.
- ATP + CoA + Octanoate (n-C8:0) -> AMP + Octanoyl-CoA (n-C8:0CoA) + Diphosphate in the cytosol. Fatty-acid--CoA ligase (octanoate) (EC 6.2.1.3), encoded by k141_10_133 or k141_3_23 or k141_3_53 or k141_59_148.

Genes: k141_10_133, k141_3_23, k141_3_53, k141_59_148